A KEGG organism pathway
Organism: Falco peregrinus (peregrine falcon) (Eukaryotes > Animals > Birds > Falconiformes) (part 6 of 12)
Genes are placed on KEGG's reference pathway by orthology. The organism may not use every step.

## Reaction sequence 94 (genes listed for only part of it)
Step 2: 17alpha-Hydroxypregnenolone <=> 17alpha-Hydroxyprogesterone. 17alpha-Hydroxypregnenolone + NAD+ <=> 17alpha-Hydroxyprogesterone + NADH + H+ (R03327, EC 1.1.1.145, 5.3.3.1). Catalysed by 3beta-hydroxy-Delta5-steroid dehydrogenase / steroid Delta-isomerase: HSD3B1.
Step 3: 17alpha-Hydroxyprogesterone <=> 5alpha-Pregnan-17alpha-ol-3,20-dione. 5alpha-Pregnan-17alpha-ol-3,20-dione + NADP+ <=> 17alpha-Hydroxyprogesterone + NADPH + H+ (R13215, EC 1.3.1.22). Catalysed by 3-oxo-5-alpha-steroid 4-dehydrogenase 1: SRD5A1.
Step 4: 5alpha-Pregnan-17alpha-ol-3,20-dione <=> 5alpha-Pregnane-3alpha,17alpha-diol-20-one. Reaction R13216 or R13217. No gene is listed for this step.
Step 5: 5alpha-Pregnane-3alpha,17alpha-diol-20-one <=> Androsterone. 5alpha-Pregnane-3alpha,17alpha-diol-20-one + [Reduced NADPH---hemoprotein reductase] + Oxygen <=> Androsterone + Acetate + [Oxidized NADPH---hemoprotein reductase] + H2O (R13218, EC 1.14.14.32). Catalysed by steroid 17alpha-monooxygenase / 17alpha-hydroxyprogesterone deacetylase: 101910363.
Step 6: Androsterone <=> Androstan-3alpha,17beta-diol. Androsterone + NADPH + H+ <=> Androstan-3alpha,17beta-diol + NADP+ (R13219, EC 1.1.1.64). Catalysed by testosterone 17beta-dehydrogenase (NADP+): HSD17B3.
Step 7: Androstan-3alpha,17beta-diol <=> Dihydrotestosterone. Reaction R04330 or R08963. No gene is listed for this step.

## Reaction sequence 95 (genes listed for only part of it)
Step 1: Progesterone <=> 17alpha-Hydroxyprogesterone. Progesterone + [Reduced NADPH---hemoprotein reductase] + Oxygen <=> 17alpha-Hydroxyprogesterone + [Oxidized NADPH---hemoprotein reductase] + H2O (R02211, EC 1.14.14.19). Catalysed by steroid 17alpha-monooxygenase / 17alpha-hydroxyprogesterone deacetylase: 101910363.
Step 2: 17alpha-Hydroxyprogesterone <=> 11-Deoxycortisol. Reaction R03326. No gene is listed for this step.
Step 3: 11-Deoxycortisol <=> Cortisol. 11-Deoxycortisol + 2 Reduced ferredoxin + Oxygen + 2 H+ <=> Cortisol + 2 Oxidized ferredoxin + H2O (R02843, EC 1.14.15.4). Catalysed by steroid 11beta-monooxygenase: 101918505.
Step 4: Cortisol <=> Cortisone. Cortisol + NAD+ <=> Cortisone + NADH + H+ (R02834, EC 1.1.1.-). Catalysed by corticosteroid 11-beta-dehydrogenase isozyme 2: HSD11B2 (101912301). Alternatively: Cortisol + NADP+ <=> Cortisone + NADPH + H+ (R02836, EC 1.1.1.146). Catalysed by corticosteroid 11-beta-dehydrogenase isozyme 1: 101918372, HSD11B1L (101922906), 101924921.

## Reaction sequence 96 (genes listed for only part of it)
Step 1: L-Tyrosine <=> 3,4-Dihydroxy-L-phenylalanine. L-Tyrosine + Oxygen <=> 3,4-Dihydroxy-L-phenylalanine + H2O (R00731, EC 1.14.18.1). Catalysed by tyrosinase: TYR (101915664). Alternatively: Tetrahydrobiopterin + L-Tyrosine + Oxygen <=> 3,4-Dihydroxy-L-phenylalanine + Dihydrobiopterin + H2O (R01815, EC 1.14.16.2). Catalysed by tyrosine 3-monooxygenase: 101912036, TH (101915572).
Step 2: 3,4-Dihydroxy-L-phenylalanine <=> Dopamine. 3,4-Dihydroxy-L-phenylalanine <=> Dopamine + CO2 (R02080, EC 4.1.1.28). Catalysed by aromatic-L-amino-acid/L-tryptophan decarboxylase: DDC.
Step 3: Dopamine <=> L-Noradrenaline. Dopamine + 2 Ascorbate + Oxygen <=> L-Noradrenaline + 2 Monodehydroascorbate + H2O (R02535, EC 1.14.17.1). Catalysed by dopamine beta-monooxygenase: DBH (101923335).
Step 4: L-Noradrenaline <=> L-Adrenaline. Reaction R02533. No gene is listed for this step.

## Reaction sequence 97 (genes listed for only part of it)
Step 1: Betaine <=> N,N-Dimethylglycine. Reaction R13016. No gene is listed for this step.
Step 2: N,N-Dimethylglycine <=> Sarcosine. Reaction R01565 (DMGDH), as in step 2 of reaction sequence 70.
Step 3: Sarcosine <=> Glycine. Sarcosine + H2O + Oxygen <=> Glycine + Formaldehyde + Hydrogen peroxide (R00610, EC 1.5.3.1). Catalysed by sarcosine oxidase / L-pipecolate oxidase: PIPOX (101915411).
Step 4: Glycine <=> L-Serine. Reaction R00945 (SHMT1, SHMT2), as in step 1 of reaction sequence 32.
Step 5: L-Serine <=> Pyruvate. L-Serine <=> Pyruvate + Ammonia (R00220, EC 4.3.1.17, 4.3.1.19). Catalysed by threonine dehydratase: 101921879; L-serine/L-threonine ammonia-lyase: SDSL (101917728).

## Reaction sequence 98 (genes listed for only part of it)
Step 1: [Protein]-L-serine <=> (Xyl)1 (Ser)1. UDP-D-xylose + [Protein]-L-serine <=> UDP + G00154 (R05925, EC 2.4.2.26). Catalysed by protein xylosyltransferase: XYLT2 (101911600), XYLT1 (101922681).
Step 2: (Xyl)1 (Ser)1 <=> (Gal)1 (Xyl)1 (Ser)1. UDP-D-galactose + G00154 <=> UDP + G00155 (R05926, EC 2.4.1.133). Catalysed by xylosylprotein 4-beta-galactosyltransferase: B4GALT7 (101912431).
Step 3: (Gal)1 (Xyl)1 (Ser)1 <=> (Gal)2 (Xyl)1 (Ser)1. UDP-D-galactose + G00155 <=> UDP + G00156 (R05927, EC 2.4.1.134). Catalysed by galactosylxylosylprotein 3-beta-galactosyltransferase: B3GALT6 (101913380).
Step 4: (Gal)2 (Xyl)1 (Ser)1 <=> (Gal)2 (GlcA)1 (Xyl)1 (Ser)1. Reaction R05928. No gene is listed for this step.

## Reaction sequence 99 (genes listed for only part of it)
Step 1: (Glc)3 (GlcNAc)2 (Man)9 (Asn)1 <=> (Glc)2 (GlcNAc)2 (Man)9 (Asn)1. H2O + G00009 <=> beta-D-Glucose + G00171 (R05979, EC 3.2.1.106). Catalysed by mannosyl-oligosaccharide glucosidase: MOGS (101910764).
Step 2: (Glc)2 (GlcNAc)2 (Man)9 (Asn)1 <=> (Glc)1 (GlcNAc)2 (Man)9 (Asn)1. Reaction R05980. No gene is listed for this step.
Step 3: (Glc)1 (GlcNAc)2 (Man)9 (Asn)1 <=> (GlcNAc)2 (Man)9 (Asn)1. Reaction R05981. No gene is listed for this step.
Step 4: (GlcNAc)2 (Man)9 (Asn)1 <=> (GlcNAc)2 (Man)8 (Asn)1. H2O + G00011 <=> D-Mannose + G10694 (R06722, EC 3.2.1.209). Catalysed by endoplasmic reticulum Man9GlcNAc2 1,2-alpha-mannosidase: MAN1B1 (101914433).
Step 5: (GlcNAc)2 (Man)8 (Asn)1 <=> (GlcNAc)2 (Man)5 (Asn)1. G10694 + 3 H2O <=> G00012 + 3 D-Mannose (R12479, EC 3.2.1.113). Catalysed by mannosyl-oligosaccharide alpha-1,2-mannosidase: MAN1A1 (101910863), MAN1C1 (101918152), MAN1A2 (101922245).

## Reaction sequence 100 (genes listed for only part of it)
Step 1: Octanoyl-[acp] <=> [Lipoyl-carrier protein E2]-N6-octanoyl-L-lysine. Octanoyl-[acp] + Lipoyl-carrier protein E2 <=> [Lipoyl-carrier protein E2]-N6-octanoyl-L-lysine + Acyl-carrier protein (R12427, EC 2.3.1.181). Catalysed by lipoyltransferase 1: LIPT1 (101918243).
Step 2: [Lipoyl-carrier protein E2]-N6-octanoyl-L-lysine <=> Enzyme N6-(dihydrolipoyl)lysine. [Lipoyl-carrier protein E2]-N6-octanoyl-L-lysine + [Fe-S] cluster scaffold protein carrying a [4Fe-4S]2+ cluster + 2 S-Adenosyl-L-methionine + 2 Reduced [2Fe-2S] ferredoxin + 8 H+ <=> Enzyme N6-(dihydrolipoyl)lysine + [Fe-S] cluster scaffold protein + 2 Hydrogen sulfide + 4 Fe2+ + 2 L-Methionine + 2 5'-Deoxyadenosine + 2 Oxidized [2Fe-2S] ferredoxin (R12423, EC 2.8.1.8). Catalysed by lipoyl synthase: LIAS (101920843).
Step 3: From the substrate of step 1: Octanoyl-[acp] <=> [Glycine cleavage system H]-N6-octanoyl-L-lysine. Reaction R12428. No gene is listed for this step.
Step 4: [Glycine cleavage system H]-N6-octanoyl-L-lysine <=> Dihydrolipoylprotein. [Glycine cleavage system H]-N6-octanoyl-L-lysine + [Fe-S] cluster scaffold protein carrying a [4Fe-4S]2+ cluster + 2 S-Adenosyl-L-methionine + 2 Reduced [2Fe-2S] ferredoxin + 8 H+ <=> Dihydrolipoylprotein + [Fe-S] cluster scaffold protein + 2 Hydrogen sulfide + 4 Fe2+ + 2 L-Methionine + 2 5'-Deoxyadenosine + 2 Oxidized [2Fe-2S] ferredoxin (R12424, EC 2.8.1.8). Catalysed by lipoyl synthase: LIAS.

## Reaction sequence 101 (genes listed for only part of it)
Step 1: Cholic acid <=> Choloyl-CoA. Reaction R02794. No gene is listed for this step.
Step 2: Choloyl-CoA <=> Taurocholate. Choloyl-CoA + Taurine <=> CoA + Taurocholate (R03720, EC 2.3.1.65). Catalysed by bile acid-CoA:amino acid N-acyltransferase: 101924136.
Step 3: From the product of step 1: Choloyl-CoA <=> Glycocholate. Choloyl-CoA + Glycine <=> CoA + Glycocholate (R03718, EC 2.3.1.65). Catalysed by bile acid-CoA:amino acid N-acyltransferase: 101924136.

## Reaction sequence 102 (genes listed for only part of it)
Step 1: Phosphatidate <=> CDP-diacylglycerol. CTP + Phosphatidate <=> Diphosphate + CDP-diacylglycerol (R01799, EC 2.7.7.41). Catalysed by phosphatidate cytidylyltransferase: CDS1 (101911443), CDS2 (101912734).
Step 2: CDP-diacylglycerol <=> Phosphatidylserine. Reaction R01800. No gene is listed for this step.
Step 3: Phosphatidylserine <=> Phosphatidylethanolamine. Phosphatidylserine <=> Phosphatidylethanolamine + CO2 (R02055, EC 4.1.1.65). Catalysed by phosphatidylserine decarboxylase: PISD (101922588).

## Further reactions
Obtusifoliol <=> 4alpha-Methyl-5alpha-ergosta-8,14,24(28)-trien-3beta-ol. Obtusifoliol + 3 [Reduced NADPH---hemoprotein reductase] + 3 Oxygen <=> 4alpha-Methyl-5alpha-ergosta-8,14,24(28)-trien-3beta-ol + Formate + 3 [Oxidized NADPH---hemoprotein reductase] + 4 H2O (R05731, EC 1.14.14.154). Catalysed by sterol 14alpha-demethylase: 101920327.
Delta7-Avenasterol <=> 5-Dehydroavenasterol. Delta7-Avenasterol + 2 Ferrocytochrome b5 + Oxygen + 2 H+ <=> 5-Dehydroavenasterol + 2 Ferricytochrome b5 + 2 H2O (R07486, EC 1.14.19.20). Catalysed by Delta7-sterol 5-desaturase: SC5D.
5-Dehydroavenasterol <=> Isofucosterol (R07487, EC 1.3.1.21). Catalysed by 7-dehydrocholesterol reductase: DHCR7.
Isofucosterol <=> beta-Sitosterol. Isofucosterol + NADPH + H+ <=> beta-Sitosterol + NADP+ (R07488, EC 1.3.1.-). Catalysed by Delta24-sterol reductase: DHCR24.
Episterol <=> 5-Dehydroepisterol. Episterol + 2 Ferrocytochrome b5 + Oxygen + 2 H+ <=> 5-Dehydroepisterol + 2 Ferricytochrome b5 + 2 H2O (R07491, EC 1.14.19.20). Catalysed by Delta7-sterol 5-desaturase: SC5D.
5-Dehydroepisterol <=> 24-Methylenecholesterol (R07492, EC 1.3.1.21). Catalysed by 7-dehydrocholesterol reductase: DHCR7.
24-Methylenecholesterol <=> Campesterol. 24-Methylenecholesterol + NADPH + H+ <=> Campesterol + NADP+ (R07493, EC 1.3.1.-). Catalysed by Delta24-sterol reductase: DHCR24.
(3S)-Citramalyl-CoA <=> Acetyl-CoA + Pyruvate (R00237, EC 4.1.3.25). Catalysed by (S)-citramalyl-CoA lyase: CLYBL (101916496).
OPC8-CoA <=> trans-2-Enoyl-OPC8-CoA. OPC8-CoA + FAD <=> trans-2-Enoyl-OPC8-CoA + FADH2 (R07888, EC 1.3.3.6). Catalysed by acyl-CoA oxidase: ACOX3, ACOX1.
3-Oxo-OPC8-CoA <=> OPC6-CoA. OPC6-CoA + Acetyl-CoA <=> CoA + 3-Oxo-OPC8-CoA (R07891, EC 2.3.1.16). Catalysed by acetyl-CoA acyltransferase 1: ACAA1.
OPC6-CoA <=> trans-2-Enoyl-OPC6-CoA. OPC6-CoA + FAD <=> trans-2-Enoyl-OPC6-CoA + FADH2 (R07892, EC 1.3.3.6). Catalysed by acyl-CoA oxidase: ACOX3, ACOX1.
3-Oxo-OPC6-CoA <=> OPC4-CoA. OPC4-CoA + Acetyl-CoA <=> CoA + 3-Oxo-OPC6-CoA (R07895, EC 2.3.1.16). Catalysed by acetyl-CoA acyltransferase 1: ACAA1.
OPC4-CoA <=> trans-2-Enoyl-OPC4-CoA. OPC4-CoA + FAD <=> trans-2-Enoyl-OPC4-CoA + FADH2 (R07896, EC 1.3.3.6). Catalysed by acyl-CoA oxidase: ACOX3, ACOX1.
3-Oxo-OPC4-CoA <=> (+)-7-Isojasmonic acid CoA. (+)-7-Isojasmonic acid CoA + Acetyl-CoA <=> CoA + 3-Oxo-OPC4-CoA (R07899, EC 2.3.1.16). Catalysed by acetyl-CoA acyltransferase 1: ACAA1.
Citrate <=> Acetyl-CoA. ATP + Citrate + CoA <=> ADP + Orthophosphate + Acetyl-CoA + Oxaloacetate (R00352, EC 2.3.3.8). Catalysed by ATP citrate (pro-S)-lyase: ACLY (101918381).
(2S)-Ethylmalonyl-CoA <=> (2R)-Ethylmalonyl-CoA (R09979, EC 5.1.99.1). Catalysed by methylmalonyl-CoA/ethylmalonyl-CoA epimerase: MCEE.
2-Oxoglutarate <=> L-Glutamate. L-Glutamate + NADP+ + H2O <=> 2-Oxoglutarate + Ammonia + NADPH + H+ (R00248, EC 1.4.1.3). Catalysed by glutamate dehydrogenase (NAD(P)+): 101916852, GLUD1 (101919483).
D-Erythrose 4-phosphate + Glycerone phosphate <=> Sedoheptulose 1,7-bisphosphate. Sedoheptulose 1,7-bisphosphate <=> Glycerone phosphate + D-Erythrose 4-phosphate (R01829, EC 4.1.2.13). Catalysed by fructose-bisphosphate aldolase, class I: ALDOB, ALDOC, ALDOA.
3-Methyl-2-oxobutanoic acid <=> L-Valine. L-Valine + 2-Oxoglutarate <=> 3-Methyl-2-oxobutanoic acid + L-Glutamate (R01214, EC 2.6.1.42). Catalysed by branched-chain amino acid aminotransferase: BCAT1.
(S)-3-Methyl-2-oxopentanoic acid <=> L-Isoleucine. L-Isoleucine + 2-Oxoglutarate <=> (S)-3-Methyl-2-oxopentanoic acid + L-Glutamate (R02199, EC 2.6.1.42). Catalysed by branched-chain amino acid aminotransferase: BCAT1.
D-Glycerate <=> 2-Phospho-D-glycerate. D-Glycerate + ATP <=> 2-Phospho-D-glycerate + ADP (R08572, EC 2.7.1.165). Catalysed by glycerate 2-kinase: GLYCTK (101918555).
Malonyl-[acp] methyl ester <=> 3-Ketoglutaryl-[acp] methyl ester. Malonyl-[acp] methyl ester + Malonyl-[acyl-carrier protein] <=> 3-Ketoglutaryl-[acp] methyl ester + CO2 + Acyl-carrier protein (R10115, EC 2.3.1.179). Catalysed by 3-oxoacyl-[acyl-carrier-protein] synthase II: OXSM.
Glutaryl-[acp] methyl ester <=> 3-Ketopimeloyl-[acp] methyl ester. Glutaryl-[acp] methyl ester + Malonyl-[acyl-carrier protein] <=> 3-Ketopimeloyl-[acp] methyl ester + CO2 + Acyl-carrier protein (R10119, EC 2.3.1.179). Catalysed by 3-oxoacyl-[acyl-carrier-protein] synthase II: OXSM.
alpha-D-Sedoheptulopyranose 7-phosphate <=> 2-epi-5-epi-Valiolone. alpha-D-Sedoheptulopyranose 7-phosphate <=> 2-epi-5-epi-Valiolone + Orthophosphate (R10937, EC 4.2.3.152). Catalysed by 2-epi-5-epi-valiolone synthase: 101920037.
Dodecanoyl-[acyl-carrier protein] <=> Dodecanoic acid. Dodecanoyl-[acyl-carrier protein] + H2O <=> Acyl-carrier protein + Dodecanoic acid (R04014, EC 3.1.2.21). Catalysed by medium-chain acyl-[acyl-carrier-protein] hydrolase: OLAH (101922325).
Uridine <=> alpha-D-Ribose 1-phosphate. Uridine + Orthophosphate <=> Uracil + alpha-D-Ribose 1-phosphate (R01876, EC 2.4.2.3). Catalysed by uridine phosphorylase: UPP1 (101911116), UPP2 (101913429).
Riboflavin <=> FMN. ATP + Riboflavin <=> ADP + FMN (R00549, EC 2.7.1.26). Catalysed by riboflavin kinase: RFK (101911938).
FMN <=> FAD. ATP + FMN <=> Diphosphate + FAD (R00161, EC 2.7.7.2). Catalysed by FAD synthetase: FLAD1 (101919247).
5-Methoxy-2-methyl-3-(all-trans-polyprenyl)benzene-1,4-diol <=> 3-Demethylubiquinol. 5-Methoxy-2-methyl-3-(all-trans-polyprenyl)benzene-1,4-diol + Reduced acceptor + Oxygen <=> 3-Demethylubiquinol + Acceptor + H2O (R12067, EC 1.14.99.60). Catalysed by 3-demethoxyubiquinol 3-hydroxylase: COQ7.
L-Cystathionine <=> L-Homocysteine. L-Cystathionine + H2O <=> L-Homocysteine + Ammonia + Pyruvate (R01286, EC 4.4.1.13). Catalysed by kynurenine---oxoglutarate transaminase / cysteine-S-conjugate beta-lyase / glutamine---phenylpyruvate transaminase: KYAT3 (101923826), KYAT1 (101924602).
L-Homocysteine <=> L-Methionine. 5-Methyltetrahydrofolate + L-Homocysteine <=> Tetrahydrofolate + L-Methionine (R00946, EC 2.1.1.13). Catalysed by 5-methyltetrahydrofolate--homocysteine methyltransferase: MTR (101913612).
Cob(II)yrinate a,c diamide <=> Adenosyl cobyrinate a,c diamide. 2 ATP + 2 Cob(II)yrinate a,c diamide + [Reduced NADPH---hemoprotein reductase] <=> 2 Triphosphate + 2 Adenosyl cobyrinate a,c diamide + [Oxidized NADPH---hemoprotein reductase] (R12184, EC 2.5.1.17). Catalysed by cob(I)alamin adenosyltransferase: MMAB (101912917).
5-Carboxy-2-pentenoyl-CoA <=> (3S)-3-Hydroxyadipyl-CoA. 5-Carboxy-2-pentenoyl-CoA + H2O <=> (3S)-3-Hydroxyadipyl-CoA (R06942, EC 4.2.1.17). Catalysed by enoyl-CoA hydratase: ECHS1; enoyl-CoA hydratase / 3-hydroxyacyl-CoA dehydrogenase / 3,2-trans-enoyl-CoA isomerase: EHHADH; enoyl-CoA hydratase / long-chain 3-hydroxyacyl-CoA dehydrogenase: HADHA.
(3S)-3-Hydroxyadipyl-CoA <=> 3-Oxoadipyl-CoA. (3S)-3-Hydroxyadipyl-CoA + NAD+ <=> 3-Oxoadipyl-CoA + NADH + H+ (R06941, EC 1.1.1.35). Catalysed by 3-hydroxyacyl-CoA dehydrogenase: HADH; enoyl-CoA hydratase / 3-hydroxyacyl-CoA dehydrogenase / 3,2-trans-enoyl-CoA isomerase: EHHADH.
Coproporphyrin III <=> Fe-coproporphyrin III. Fe-coproporphyrin III + 2 H+ <=> Coproporphyrin III + Fe2+ (R11329, EC 4.99.1.9). Catalysed by protoporphyrin/coproporphyrin ferrochelatase: FECH.
D-Fructose 6-phosphate <=> D-Mannose 6-phosphate. D-Mannose 6-phosphate <=> D-Fructose 6-phosphate (R00772, EC 5.3.1.8). Catalysed by mannose-6-phosphate isomerase: MPI (101911406).
Oxaloacetate <=> L-Aspartate. L-Aspartate + 2-Oxoglutarate <=> Oxaloacetate + L-Glutamate (R00355, EC 2.6.1.1). Catalysed by aspartate aminotransferase, cytoplasmic: GOT1; aspartate aminotransferase, mitochondrial: GOT2.
Pyruvate <=> L-Alanine. L-Alanine + 2-Oxoglutarate <=> Pyruvate + L-Glutamate (R00258, EC 2.6.1.2). Catalysed by alanine transaminase: GPT2 (101911152), GPT (101921824).
Glycine <=> 5-Aminolevulinate. Succinyl-CoA + Glycine <=> 5-Aminolevulinate + CoA + CO2 (R00830, EC 2.3.1.37). Catalysed by 5-aminolevulinate synthase: ALAS1 (101922412).
(R)-4'-Phosphopantothenoyl-L-cysteine <=> Pantetheine 4'-phosphate. (R)-4'-Phosphopantothenoyl-L-cysteine <=> Pantetheine 4'-phosphate + CO2 (R03269, EC 4.1.1.36). Catalysed by phosphopantothenoylcysteine decarboxylase: PPCDC (101911586).
Pantetheine 4'-phosphate <=> Dephospho-CoA. ATP + Pantetheine 4'-phosphate <=> Diphosphate + Dephospho-CoA (R03035, EC 2.7.7.3). Catalysed by phosphopantetheine adenylyltransferase / dephospho-CoA kinase: COASY (101919756).
7,8-Dihydroneopterin 3'-triphosphate <=> 6-Carboxy-5,6,7,8-tetrahydropterin. 7,8-Dihydroneopterin 3'-triphosphate + H2O <=> 6-Carboxy-5,6,7,8-tetrahydropterin + Acetaldehyde + Triphosphate (R09959, EC 4.1.2.50). Catalysed by 6-pyruvoyltetrahydropterin/6-carboxytetrahydropterin synthase: PTS.
Acetate <=> Acetyl-CoA. ATP + Acetate + CoA <=> AMP + Diphosphate + Acetyl-CoA (R00235, EC 6.2.1.1). Catalysed by acetyl-CoA synthetase: 101919275, ACSS1 (101922169), ACSS2 (101924381).
2-Oxo-3-hydroxy-4-phosphobutanoate <=> O-Phospho-4-hydroxy-L-threonine. O-Phospho-4-hydroxy-L-threonine + 2-Oxoglutarate <=> 2-Oxo-3-hydroxy-4-phosphobutanoate + L-Glutamate (R05085, EC 2.6.1.52). Catalysed by phosphoserine aminotransferase: PSAT1.
Pyridoxine phosphate <=> Pyridoxal phosphate. Pyridoxine phosphate + Oxygen <=> Hydrogen peroxide + Pyridoxal phosphate (R00278, EC 1.4.3.5). Catalysed by pyridoxamine 5'-phosphate oxidase: PNPO (101921334).
Thiamin monophosphate <=> Thiamine. Thiamin monophosphate + H2O <=> Thiamine + Orthophosphate (R02135, EC 3.1.3.1, 3.1.3.2). Catalysed by alkaline phosphatase: 101916647, ALPI, ALPL; low molecular weight phosphotyrosine protein phosphatase: ACP1 (101921854).
Thiamine <=> Thiamin diphosphate. ATP + Thiamine <=> AMP + Thiamin diphosphate (R00619, EC 2.7.6.2). Catalysed by thiamine pyrophosphokinase: TPK1 (101910694).
L-Tryptophan <=> Tryptamine. L-Tryptophan <=> Tryptamine + CO2 (R00685, EC 4.1.1.105, 4.1.1.28). Catalysed by aromatic-L-amino-acid/L-tryptophan decarboxylase: DDC.
2-trans,6-trans-Farnesal <=> Farnesoic acid. 2-trans,6-trans-Farnesal + NAD+ + H2O <=> Farnesoic acid + NADH + H+ (R08146, EC 1.2.1.3). Catalysed by aldehyde dehydrogenase (NAD+): ALDH2.
Urate <=> 5-Hydroxyisourate. Urate + Oxygen + H2O <=> 5-Hydroxyisourate + Hydrogen peroxide (R02106, EC 1.7.3.3). Catalysed by urate oxidase: 101917753.
L-Threonine <=> 2-Oxobutanoate. L-Threonine <=> 2-Oxobutanoate + Ammonia (R00996, EC 4.3.1.19). Catalysed by threonine dehydratase: 101921879; L-serine/L-threonine ammonia-lyase: SDSL.
L-Cystathionine <=> L-Cysteine. L-Cystathionine + H2O <=> L-Cysteine + Ammonia + 2-Oxobutanoate (R01001, EC 4.4.1.1). Catalysed by cystathionine gamma-lyase: CTH (101920503).
L-Tyrosine <=> Tyramine. L-Tyrosine <=> Tyramine + CO2 (R00736, EC 4.1.1.28). Catalysed by aromatic-L-amino-acid/L-tryptophan decarboxylase: DDC.
Ammonia <=> L-Glutamine. ATP + L-Glutamate + Ammonia <=> ADP + Orthophosphate + L-Glutamine (R00253, EC 6.3.1.2). Catalysed by glutamine synthetase: 101915892, GLUL (101918720).
(2R)-3-Sulfolactate <=> 3-Sulfopyruvate. (2R)-3-Sulfolactate + NAD+ <=> 3-Sulfopyruvate + NADH + H+ (R07136, EC 1.1.1.37). Catalysed by malate dehydrogenase: MDH1; malate dehydrogenase: MDH2.
N-Acetylornithine <=> L-Ornithine. N-Acetylornithine + H2O <=> Acetate + L-Ornithine (R00669, EC 3.5.1.14). Catalysed by aminoacylase: ACY1 (101918277).
L-Aspartate <=> beta-Alanine. L-Aspartate <=> beta-Alanine + CO2 (R00489, EC 4.1.1.11, 4.1.1.15). Catalysed by glutamate decarboxylase: GAD2, GAD1; sulfinoalanine decarboxylase / aspartate 1-decarboxylase: GADL1 (101911445), CSAD (101918958).
Pantothenate <=> D-4'-Phosphopantothenate. ATP + Pantothenate <=> ADP + D-4'-Phosphopantothenate (R03018, EC 2.7.1.33). Catalysed by type II pantothenate kinase: PANK1 (101915750), PANK3 (101916298).
Dephospho-CoA <=> CoA. ATP + Dephospho-CoA <=> ADP + CoA (R00130, EC 2.7.1.24). Catalysed by phosphopantetheine adenylyltransferase / dephospho-CoA kinase: COASY.
Acetoacetate <=> (R)-3-Hydroxybutanoate. (R)-3-Hydroxybutanoate + NAD+ <=> Acetoacetate + NADH + H+ (R01361, EC 1.1.1.30). Catalysed by 3-hydroxybutyrate dehydrogenase: 101911460, BDH1 (101915098).
Spermine <=> 3-Aminopropanal. Spermine + Oxygen + H2O <=> Spermidine + 3-Aminopropanal + Hydrogen peroxide (R09076, EC 1.5.3.16). Catalysed by spermine oxidase: SMOX (101911959).
3-Aminopropanal <=> beta-Alanine. 3-Aminopropanal + NAD+ + H2O <=> beta-Alanine + NADH + H+ (R00904, EC 1.2.1.3, 1.2.1.5). Catalysed by aldehyde dehydrogenase (NAD+): ALDH2; aldehyde dehydrogenase (NAD(P)+): ALDH3B1 (101919850), 101920028; aldehyde dehydrogenase family 9 member A1: ALDH9A1; aldehyde dehydrogenase family 7 member A1: ALDH7A1.
dTDP-glucose <=> dTDP-4-oxo-6-deoxy-D-glucose. dTDP-glucose <=> dTDP-4-oxo-6-deoxy-D-glucose + H2O (R06513, EC 4.2.1.46). Catalysed by dTDP-glucose 4,6-dehydratase: TGDS (101918857).
N-Acetyl-alpha-D-galactosamine 1-phosphate <=> UDP-N-acetyl-D-galactosamine. UTP + N-Acetyl-alpha-D-galactosamine 1-phosphate <=> Diphosphate + UDP-N-acetyl-D-galactosamine (R10183, EC 2.7.7.83). Catalysed by UDP-N-acetylglucosamine/UDP-N-acetylgalactosamine diphosphorylase: UAP1L1, UAP1.
11-Deoxycorticosterone <=> Corticosterone. 11-Deoxycorticosterone + 2 Reduced ferredoxin + Oxygen + 2 H+ <=> Corticosterone + 2 Oxidized ferredoxin + H2O (R03851, EC 1.14.15.4). Catalysed by steroid 11beta-monooxygenase: 101918505.
Glycerone <=> Glycerone phosphate. ATP + Glycerone <=> ADP + Glycerone phosphate (R01011, EC 2.7.1.29). Catalysed by triose/dihydroxyacetone kinase / FAD-AMP lyase (cyclizing): TKFC (101916728).
L-Arginine <=> Agmatine. L-Arginine <=> Agmatine + CO2 (R00566, EC 4.1.1.19). Catalysed by arginine decarboxylase: AZIN2 (101917938).
(S)-Malate <=> Pyruvate + CO2. (S)-Malate + NADP+ <=> Pyruvate + CO2 + NADPH + H+ (R00216, EC 1.1.1.40). Catalysed by malate dehydrogenase (oxaloacetate-decarboxylating)(NADP+): ME1 (101915556), ME3 (101916802).
Sulfate <=> Adenylyl sulfate. ATP + Sulfate <=> Diphosphate + Adenylyl sulfate (R00529, EC 2.7.7.4). Catalysed by 3'-phosphoadenosine 5'-phosphosulfate synthase: PAPSS1 (101912509), PAPSS2 (101915643).
Adenylyl sulfate <=> 3'-Phosphoadenylyl sulfate. ATP + Adenylyl sulfate <=> ADP + 3'-Phosphoadenylyl sulfate (R00509, EC 2.7.1.25). Catalysed by 3'-phosphoadenosine 5'-phosphosulfate synthase: PAPSS1, PAPSS2.
2,5-Dioxopentanoate <=> 2-Oxoglutarate. 2,5-Dioxopentanoate + NADP+ + H2O <=> 2-Oxoglutarate + NADPH + H+ (R00264, EC 1.2.1.3). Catalysed by aldehyde dehydrogenase (NAD+): ALDH2.
Phenylpyruvate <=> L-Phenylalanine. L-Phenylalanine + 2-Oxoglutarate <=> Phenylpyruvate + L-Glutamate (R00694, EC 2.6.1.1, 2.6.1.5). Catalysed by tyrosine aminotransferase: TAT; aspartate aminotransferase, cytoplasmic: GOT1; aspartate aminotransferase, mitochondrial: GOT2.
Vitamin D3 <=> Calcidiol. Calcidiol + [Oxidized NADPH---hemoprotein reductase] + H2O <=> Vitamin D3 + [Reduced NADPH---hemoprotein reductase] + Oxygen (R03611, EC 1.14.14.24). Catalysed by vitamin D 25-hydroxylase: 101919940.
alpha-D-Glucose 6-phosphate <=> D-Glucose 1-phosphate. D-Glucose 1-phosphate <=> alpha-D-Glucose 6-phosphate (R00959, EC 5.4.2.2). Catalysed by phosphoglucomutase: PGM1; phosphoglucomutase / phosphopentomutase: PGM2 (101915117).
Dihydrolipoylprotein <=> Enzyme N6-(dihydrolipoyl)lysine. Dihydrolipoylprotein + Lipoyl-carrier protein E2 <=> Glycine cleavage system H + Enzyme N6-(dihydrolipoyl)lysine (R12432, EC 2.3.1.204). Catalysed by lipoyltransferase 1: LIPT1.
L-Glutamate 5-semialdehyde <=> L-Glutamate. L-Glutamate 5-semialdehyde + NADP+ + H2O <=> L-Glutamate + NADPH + H+ (R13148, EC 1.2.1.88). Catalysed by 1-pyrroline-5-carboxylate dehydrogenase: ALDH4A1 (101917442).
D-Mannose 6-phosphate <=> 3-Deoxy-D-glycero-D-galacto-non-2-ulopyranosonate 9-phosphate. Phosphoenolpyruvate + D-Mannose 6-phosphate + H2O <=> 3-Deoxy-D-glycero-D-galacto-non-2-ulopyranosonate 9-phosphate + Orthophosphate (R11439, EC 2.5.1.132). Catalysed by sialic acid synthase: NANS.
3-Deoxy-D-glycero-D-galacto-non-2-ulopyranosonate <=> CMP-3-deoxy-D-glycero-D-galacto-non-2-ulopyranosonate. CTP + 3-Deoxy-D-glycero-D-galacto-non-2-ulopyranosonate <=> Diphosphate + CMP-3-deoxy-D-glycero-D-galacto-non-2-ulopyranosonate (R11441, EC 2.7.7.92). Catalysed by N-acylneuraminate/3-deoxy-D-glycero-D-galacto-nononate cytidylyltransferase: CMAS.
UDP-glucuronate <=> UDP-D-xylose. UDP-glucuronate <=> UDP-D-xylose + CO2 (R01384, EC 4.1.1.35). Catalysed by UDP-glucuronate decarboxylase: UXS1 (101914309).
myo-Inositol <=> D-Glucuronate. myo-Inositol + Oxygen <=> D-Glucuronate + H2O (R01184, EC 1.13.99.1). Catalysed by inositol oxygenase: MIOX (101922974).
N-Acetyl-D-glucosamine <=> N-Acetyl-D-glucosamine 6-phosphate. ATP + N-Acetyl-D-glucosamine <=> ADP + N-Acetyl-D-glucosamine 6-phosphate (R01201, EC 2.7.1.59). Catalysed by N-acetylglucosamine kinase: NAGK (101921575).
L-Ornithine <=> Putrescine. L-Ornithine <=> Putrescine + CO2 (R00670, EC 4.1.1.17). Catalysed by ornithine decarboxylase: ODC1 (101916309).
Lc3Cer <=> Paragloboside. UDP-D-galactose + Lc3Cer <=> UDP + Paragloboside (R05977, EC 2.4.1.275, 2.4.1.-). Catalysed by beta-1,4-galactosyltransferase 1: B4GALT1; beta-1,4-galactosyltransferase 2: B4GALT2; beta-1,4-galactosyltransferase 3: B4GALT3, 101915824; beta-1,4-galactosyltransferase 4: B4GALT4 (101915659).
Hexadecanoic acid <=> Palmitoyl-CoA. ATP + Hexadecanoic acid + CoA <=> AMP + Palmitoyl-CoA + Diphosphate (R01280, EC 6.2.1.3). Catalysed by long-chain-fatty-acid---CoA ligase: ACSL6 (101912585), ACSL5 (101912633), ACSL1 (101913870), ACSL4 (101914929), ACSL3 (101922059); long-chain-fatty-acid---CoA ligase: ACSBG1 (101911412), ACSBG2 (101923427).
Ubiquinone + NADH + H+ => Ubiquinol + NAD+. Ubiquinone + NADH + H+ + 4 H+ <=> Ubiquinol + NAD+ + 4 H+ (R11945, EC 7.1.1.2). Catalysed by NADH-ubiquinone oxidoreductase chain 1: ND1 (808589); NADH-ubiquinone oxidoreductase chain 2: ND2 (808588); NADH-ubiquinone oxidoreductase chain 3: ND3 (808587); NADH-ubiquinone oxidoreductase chain 4: ND4 (808597); NADH-ubiquinone oxidoreductase chain 4L: ND4L (808595); NADH-ubiquinone oxidoreductase chain 5: ND5 (808594); NADH-ubiquinone oxidoreductase chain 6: ND6 (808598); NADH dehydrogenase (ubiquinone) Fe-S protein 1: NDUFS1 (101910410); NADH dehydrogenase (ubiquinone) Fe-S protein 2: NDUFS2 (101924701); NADH dehydrogenase (ubiquinone) Fe-S protein 3: NDUFS3 (101910656); NADH dehydrogenase (ubiquinone) Fe-S protein 7: NDUFS7 (101917692); NADH dehydrogenase (ubiquinone) Fe-S protein 8: NDUFS8 (101919503); NADH dehydrogenase (ubiquinone) flavoprotein 1: NDUFV1 (101921595); NADH dehydrogenase (ubiquinone) flavoprotein 2: NDUFV2 (101922896).
Ubiquinone + Succinate <=> Ubiquinol + Fumarate (R13223, EC 1.3.5.1). Catalysed by succinate dehydrogenase (ubiquinone) flavoprotein subunit: SDHA; succinate dehydrogenase (ubiquinone) iron-sulfur subunit: SDHB.
D-Ribose 5-phosphate <=> 5-Phospho-alpha-D-ribose 1-diphosphate. ATP + D-Ribose 5-phosphate <=> AMP + 5-Phospho-alpha-D-ribose 1-diphosphate (R01049, EC 2.7.6.1). Catalysed by ribose-phosphate pyrophosphokinase: PRPS1 (101912222), PRPS2 (101921820).
(Glc)3 (GlcNAc)2 (Man)9 (PP-Dol)1 + Protein asparagine <=> Dolichyl diphosphate + (Glc)3 (GlcNAc)2 (Man)9 (Asn)1. Protein asparagine + G00008 <=> Dolichyl diphosphate + G00009 (R05976, EC 2.4.99.18). Catalysed by dolichyl-diphosphooligosaccharide---protein glycosyltransferase subunit 4: OST4 (106112132); dolichyl-diphosphooligosaccharide---protein glycosyltransferase: STT3B (101914297), STT3A (101924303); dolichyl-diphosphooligosaccharide---protein glycosyltransferase subunit 1 (ribophorin I): RPN1 (101913069); dolichyl-diphosphooligosaccharide---protein glycosyltransferase subunit 2 (ribophorin II): RPN2 (101913148); dolichyl-diphosphooligosaccharide---protein glycosyltransferase subunit DAD1/OST2: DAD1 (101915950); dolichyl-diphosphooligosaccharide---protein glycosyltransferase subunit DDOST/WBP1: DDOST (106112518).
ADP + Orthophosphate <=> ATP + H2O. ATP + H2O <=> ADP + Orthophosphate (R00086, EC 3.6.1.15, 3.6.1.5, 3.6.1.-). Catalysed by adenosinetriphosphatase: ENTPD2 (101912487); apyrase: ENTPD3 (101912881), ENTPD1 (101915751), ENTPD8 (101918081), 101918258, ENTPD8 (101918437); nucleoside-triphosphatase: NTPCR (101915161).
Malonyl-[acyl-carrier protein] + Hexadecanoyl-[acp] <=> 3-Oxostearoyl-[acp]. Hexadecanoyl-[acp] + Malonyl-[acyl-carrier protein] <=> 3-Oxostearoyl-[acp] + Acyl-carrier protein + CO2 (R07762, EC 2.3.1.179, 2.3.1.199). Catalysed by 3-oxoacyl-[acyl-carrier-protein] synthase II: OXSM; elongation of very long chain fatty acids protein 6: ELOVL6 (101916709).
Octanoyl-[acp] <=> Octanoic acid. Octanoyl-[acp] + H2O <=> Acyl-carrier protein + Octanoic acid (R08157, EC 3.1.2.21). Catalysed by medium-chain acyl-[acyl-carrier-protein] hydrolase: OLAH.
Decanoyl-[acp] <=> Decanoic acid. Decanoyl-[acp] + H2O <=> Acyl-carrier protein + Decanoic acid (R08158, EC 3.1.2.21). Catalysed by medium-chain acyl-[acyl-carrier-protein] hydrolase: OLAH.
Tetradecanoyl-[acp] <=> Tetradecanoic acid. Tetradecanoyl-[acp] + H2O <=> Acyl-carrier protein + Tetradecanoic acid (R08159, EC 3.1.2.14). Catalysed by fatty acid synthase, animal type: FASN.
Hexadecanoyl-[acp] <=> Hexadecanoic acid. Hexadecanoyl-[acp] + H2O <=> Acyl-carrier protein + Hexadecanoic acid (R01706, EC 2.3.1.85). Catalysed by fatty acid synthase, animal type: FASN.
Hexadecanoic acid <=> Palmitoyl-CoA. Palmitoyl-CoA + H2O <=> CoA + Hexadecanoic acid (R01274, EC 3.1.2.2, 3.1.2.22). Catalysed by palmitoyl-protein thioesterase: PPT1 (101924773); acyl-coenzyme A thioesterase 7: ACOT7 (101917751).
Palmitoyl-CoA + Retinol <=> CoA + Retinyl palmitate (R02367, EC 2.3.1.76). Catalysed by diacylglycerol O-acyltransferase 1: DGAT1.
Links Retinyl palmitate and Hexadecanoic acid + Retinol. Retinyl palmitate + H2O <=> Retinol + Hexadecanoic acid (R02368, EC 3.1.1.-). Catalysed by patatin-like phospholipase domain-containing protein 4: PNPLA4 (101923974).
Retinol <=> Retinal. Retinol + NAD+ <=> Retinal + NADH + H+ (R02124, EC 1.1.1.1, 1.1.1.105). Catalysed by S-(hydroxymethyl)glutathione dehydrogenase / alcohol dehydrogenase: ADH5 (101920409); retinol dehydrogenase 16: 101918395; alcohol dehydrogenase 1/7: 101914499; all-trans-retinol dehydrogenase (NAD+): 101912866, 101913893; dehydrogenase/reductase SDR family member 7C: DHRS7C (101911014).
Retinal <=> beta-Carotene. beta-Carotene + Oxygen <=> 2 Retinal (R00032, EC 1.13.11.63). Catalysed by beta-carotene 15,15'-dioxygenase: BCO1 (101914506).
Retinal <=> Retinoate. Retinal + NAD+ + H2O <=> Retinoate + NADH + H+ (R02123, EC 1.2.1.36). Catalysed by retinal dehydrogenase: ALDH1A1 (101914714), ALDH1A3 (101915870), ALDH1A2 (101919921).

This pathway is Metabolic pathways - Falco peregrinus (peregrine falcon).
KEGG pathway fpg01100
